# Fatty acid degradation - Alteromonas stellipolaris LMG 21856
KEGG pathway asp00071
Organism: Alteromonas stellipolaris LMG 21856 (Prokaryotes > Bacteria > other Gammaproteobacteria > Alteromonas)
Genes are placed on KEGG's reference pathway by orthology. The organism may not use every step.
Class: Metabolism > Lipid metabolism

[beta-Oxidation (module M00087, complete in this genome)]
1. Palmitoyl-CoA => trans-Hexadec-2-enoyl-CoA. Palmitoyl-CoA + FAD <=> trans-Hexadec-2-enoyl-CoA + FADH2 (R01279, EC 1.3.8.7, 1.3.99.-). Catalysed by acyl-CoA dehydrogenase: AOR13_1274, AOR13_3389; acyl-CoA dehydrogenase: AOR13_704.
2. trans-Hexadec-2-enoyl-CoA <=> (S)-3-Hydroxyhexadecanoyl-CoA. (S)-3-Hydroxyhexadecanoyl-CoA <=> trans-Hexadec-2-enoyl-CoA + H2O (R04738, EC 4.2.1.17). Catalysed by 3-hydroxyacyl-CoA dehydrogenase / enoyl-CoA hydratase / 3-hydroxybutyryl-CoA epimerase: AOR13_2274; 3-hydroxyacyl-CoA dehydrogenase / enoyl-CoA hydratase / 3-hydroxybutyryl-CoA epimerase / enoyl-CoA isomerase: AOR13_2977.
3. (S)-3-Hydroxyhexadecanoyl-CoA <=> 3-Oxopalmitoyl-CoA. (S)-3-Hydroxyhexadecanoyl-CoA + NAD+ <=> 3-Oxopalmitoyl-CoA + NADH + H+ (R04737, EC 1.1.1.35). Catalysed by 3-hydroxyacyl-CoA dehydrogenase / enoyl-CoA hydratase / 3-hydroxybutyryl-CoA epimerase: AOR13_2274; 3-hydroxyacyl-CoA dehydrogenase / enoyl-CoA hydratase / 3-hydroxybutyryl-CoA epimerase / enoyl-CoA isomerase: AOR13_2977; 3-hydroxyacyl-CoA dehydrogenase: AOR13_1281.
4. 3-Oxopalmitoyl-CoA <=> Tetradecanoyl-CoA + Acetyl-CoA. Tetradecanoyl-CoA + Acetyl-CoA <=> CoA + 3-Oxopalmitoyl-CoA (R03991, EC 2.3.1.16). Catalysed by acetyl-CoA acyltransferase: AOR13_1282, AOR13_2275, AOR13_2978.
5. Tetradecanoyl-CoA => trans-Tetradec-2-enoyl-CoA. Tetradecanoyl-CoA + FAD <=> trans-Tetradec-2-enoyl-CoA + FADH2 (R03990, EC 1.3.8.7, 1.3.99.-). Catalysed by acyl-CoA dehydrogenase: AOR13_1274, AOR13_3389; acyl-CoA dehydrogenase: AOR13_704.
6. trans-Tetradec-2-enoyl-CoA <=> (S)-3-Hydroxytetradecanoyl-CoA. (S)-3-Hydroxytetradecanoyl-CoA <=> trans-Tetradec-2-enoyl-CoA + H2O (R04740, EC 4.2.1.17). Catalysed by 3-hydroxyacyl-CoA dehydrogenase / enoyl-CoA hydratase / 3-hydroxybutyryl-CoA epimerase: AOR13_2274; 3-hydroxyacyl-CoA dehydrogenase / enoyl-CoA hydratase / 3-hydroxybutyryl-CoA epimerase / enoyl-CoA isomerase: AOR13_2977.
7. (S)-3-Hydroxytetradecanoyl-CoA <=> 3-Oxotetradecanoyl-CoA. (S)-3-Hydroxytetradecanoyl-CoA + NAD+ <=> 3-Oxotetradecanoyl-CoA + NADH (R04739, EC 1.1.1.35). Catalysed by 3-hydroxyacyl-CoA dehydrogenase / enoyl-CoA hydratase / 3-hydroxybutyryl-CoA epimerase: AOR13_2274; 3-hydroxyacyl-CoA dehydrogenase / enoyl-CoA hydratase / 3-hydroxybutyryl-CoA epimerase / enoyl-CoA isomerase: AOR13_2977; 3-hydroxyacyl-CoA dehydrogenase: AOR13_1281.
8. 3-Oxotetradecanoyl-CoA <=> Lauroyl-CoA + Acetyl-CoA. Lauroyl-CoA + Acetyl-CoA <=> CoA + 3-Oxotetradecanoyl-CoA (R03858, EC 2.3.1.16). Catalysed by acetyl-CoA acyltransferase: AOR13_1282, AOR13_2275, AOR13_2978.
9. Lauroyl-CoA => 2-trans-Dodecenoyl-CoA. Lauroyl-CoA + FAD <=> 2-trans-Dodecenoyl-CoA + FADH2 (R03857, EC 1.3.8.7, 1.3.99.-). Catalysed by acyl-CoA dehydrogenase: AOR13_1274, AOR13_3389; acyl-CoA dehydrogenase: AOR13_704.
10. 2-trans-Dodecenoyl-CoA <=> (S)-3-Hydroxydodecanoyl-CoA. (S)-3-Hydroxydodecanoyl-CoA <=> 2-trans-Dodecenoyl-CoA + H2O (R04170, EC 4.2.1.17). Catalysed by 3-hydroxyacyl-CoA dehydrogenase / enoyl-CoA hydratase / 3-hydroxybutyryl-CoA epimerase: AOR13_2274; 3-hydroxyacyl-CoA dehydrogenase / enoyl-CoA hydratase / 3-hydroxybutyryl-CoA epimerase / enoyl-CoA isomerase: AOR13_2977.
11. (S)-3-Hydroxydodecanoyl-CoA <=> 3-Oxododecanoyl-CoA. (S)-3-Hydroxydodecanoyl-CoA + NAD+ <=> 3-Oxododecanoyl-CoA + NADH + H+ (R04741, EC 1.1.1.35). Catalysed by 3-hydroxyacyl-CoA dehydrogenase / enoyl-CoA hydratase / 3-hydroxybutyryl-CoA epimerase: AOR13_2274; 3-hydroxyacyl-CoA dehydrogenase / enoyl-CoA hydratase / 3-hydroxybutyryl-CoA epimerase / enoyl-CoA isomerase: AOR13_2977; 3-hydroxyacyl-CoA dehydrogenase: AOR13_1281.
12. 3-Oxododecanoyl-CoA <=> Decanoyl-CoA + Acetyl-CoA. Decanoyl-CoA + Acetyl-CoA <=> CoA + 3-Oxododecanoyl-CoA (R04742, EC 2.3.1.16). Catalysed by acetyl-CoA acyltransferase: AOR13_1282, AOR13_2275, AOR13_2978.
13. Decanoyl-CoA => trans-Dec-2-enoyl-CoA. Decanoyl-CoA + FAD <=> trans-Dec-2-enoyl-CoA + FADH2 (R04754, EC 1.3.8.7, 1.3.99.-). Catalysed by acyl-CoA dehydrogenase: AOR13_1274, AOR13_3389; acyl-CoA dehydrogenase: AOR13_704.
14. trans-Dec-2-enoyl-CoA <=> (S)-Hydroxydecanoyl-CoA. (S)-Hydroxydecanoyl-CoA <=> trans-Dec-2-enoyl-CoA + H2O (R04744, EC 4.2.1.17). Catalysed by 3-hydroxyacyl-CoA dehydrogenase / enoyl-CoA hydratase / 3-hydroxybutyryl-CoA epimerase: AOR13_2274; 3-hydroxyacyl-CoA dehydrogenase / enoyl-CoA hydratase / 3-hydroxybutyryl-CoA epimerase / enoyl-CoA isomerase: AOR13_2977.
15. (S)-Hydroxydecanoyl-CoA <=> 3-Oxodecanoyl-CoA. (S)-Hydroxydecanoyl-CoA + NAD+ <=> 3-Oxodecanoyl-CoA + NADH + H+ (R04743, EC 1.1.1.35). Catalysed by 3-hydroxyacyl-CoA dehydrogenase: AOR13_1281.
16. 3-Oxodecanoyl-CoA <=> Octanoyl-CoA + Acetyl-CoA. Octanoyl-CoA + Acetyl-CoA <=> CoA + 3-Oxodecanoyl-CoA (R03778, EC 2.3.1.16). Catalysed by acetyl-CoA acyltransferase: AOR13_1282, AOR13_2275, AOR13_2978.
17. Octanoyl-CoA => trans-Oct-2-enoyl-CoA. Octanoyl-CoA + FAD <=> trans-Oct-2-enoyl-CoA + FADH2 (R03777, EC 1.3.8.7, 1.3.99.-). Catalysed by acyl-CoA dehydrogenase: AOR13_1274, AOR13_3389; acyl-CoA dehydrogenase: AOR13_704.
18. trans-Oct-2-enoyl-CoA <=> (S)-3-Hydroxyoctanoyl-CoA. (S)-3-Hydroxyoctanoyl-CoA <=> trans-Oct-2-enoyl-CoA + H2O (R04746, EC 4.2.1.17). Catalysed by 3-hydroxyacyl-CoA dehydrogenase / enoyl-CoA hydratase / 3-hydroxybutyryl-CoA epimerase: AOR13_2274; 3-hydroxyacyl-CoA dehydrogenase / enoyl-CoA hydratase / 3-hydroxybutyryl-CoA epimerase / enoyl-CoA isomerase: AOR13_2977.
19. (S)-3-Hydroxyoctanoyl-CoA <=> 3-Oxooctanoyl-CoA. (S)-3-Hydroxyoctanoyl-CoA + NAD+ <=> 3-Oxooctanoyl-CoA + NADH + H+ (R04745, EC 1.1.1.35). Catalysed by 3-hydroxyacyl-CoA dehydrogenase / enoyl-CoA hydratase / 3-hydroxybutyryl-CoA epimerase: AOR13_2274; 3-hydroxyacyl-CoA dehydrogenase / enoyl-CoA hydratase / 3-hydroxybutyryl-CoA epimerase / enoyl-CoA isomerase: AOR13_2977; 3-hydroxyacyl-CoA dehydrogenase: AOR13_1281.
20. 3-Oxooctanoyl-CoA <=> Hexanoyl-CoA + Acetyl-CoA. Hexanoyl-CoA + Acetyl-CoA <=> CoA + 3-Oxooctanoyl-CoA (R04747, EC 2.3.1.16). Catalysed by acetyl-CoA acyltransferase: AOR13_1282, AOR13_2275, AOR13_2978.
21. Hexanoyl-CoA => trans-Hex-2-enoyl-CoA. Hexanoyl-CoA + FAD <=> trans-Hex-2-enoyl-CoA + FADH2 (R04751, EC 1.3.8.7, 1.3.99.-). Catalysed by acyl-CoA dehydrogenase: AOR13_1274, AOR13_3389; acyl-CoA dehydrogenase: AOR13_704.
22. trans-Hex-2-enoyl-CoA <=> (S)-Hydroxyhexanoyl-CoA. (S)-Hydroxyhexanoyl-CoA <=> trans-Hex-2-enoyl-CoA + H2O (R04749, EC 4.2.1.17). Catalysed by 3-hydroxyacyl-CoA dehydrogenase / enoyl-CoA hydratase / 3-hydroxybutyryl-CoA epimerase: AOR13_2274; 3-hydroxyacyl-CoA dehydrogenase / enoyl-CoA hydratase / 3-hydroxybutyryl-CoA epimerase / enoyl-CoA isomerase: AOR13_2977.
23. (S)-Hydroxyhexanoyl-CoA <=> 3-Oxohexanoyl-CoA. (S)-Hydroxyhexanoyl-CoA + NAD+ <=> 3-Oxohexanoyl-CoA + NADH + H+ (R04748, EC 1.1.1.35). Catalysed by 3-hydroxyacyl-CoA dehydrogenase / enoyl-CoA hydratase / 3-hydroxybutyryl-CoA epimerase: AOR13_2274; 3-hydroxyacyl-CoA dehydrogenase / enoyl-CoA hydratase / 3-hydroxybutyryl-CoA epimerase / enoyl-CoA isomerase: AOR13_2977; 3-hydroxyacyl-CoA dehydrogenase: AOR13_1281.
24. 3-Oxohexanoyl-CoA <=> Butanoyl-CoA + Acetyl-CoA. Acetyl-CoA + Butanoyl-CoA <=> CoA + 3-Oxohexanoyl-CoA (R01177, EC 2.3.1.16, 2.3.1.9). Catalysed by acetyl-CoA C-acetyltransferase: AOR13_1909, AOR13_1282; acetyl-CoA acyltransferase: AOR13_1282, AOR13_2275, AOR13_2978.
25. Butanoyl-CoA => Crotonoyl-CoA. Butanoyl-CoA + FAD <=> FADH2 + Crotonoyl-CoA (R01175, EC 1.3.8.7, 1.3.99.-). Catalysed by acyl-CoA dehydrogenase: AOR13_1274, AOR13_3389; acyl-CoA dehydrogenase: AOR13_704.
26. Crotonoyl-CoA <=> (S)-3-Hydroxybutanoyl-CoA. (S)-3-Hydroxybutanoyl-CoA <=> Crotonoyl-CoA + H2O (R03026, EC 4.2.1.17). Catalysed by 3-hydroxyacyl-CoA dehydrogenase / enoyl-CoA hydratase / 3-hydroxybutyryl-CoA epimerase: AOR13_2274; 3-hydroxyacyl-CoA dehydrogenase / enoyl-CoA hydratase / 3-hydroxybutyryl-CoA epimerase / enoyl-CoA isomerase: AOR13_2977.
27. (S)-3-Hydroxybutanoyl-CoA <=> Acetoacetyl-CoA. (S)-3-Hydroxybutanoyl-CoA + NAD+ <=> Acetoacetyl-CoA + NADH + H+ (R01975, EC 1.1.1.35). Catalysed by 3-hydroxyacyl-CoA dehydrogenase / enoyl-CoA hydratase / 3-hydroxybutyryl-CoA epimerase: AOR13_2274; 3-hydroxyacyl-CoA dehydrogenase / enoyl-CoA hydratase / 3-hydroxybutyryl-CoA epimerase / enoyl-CoA isomerase: AOR13_2977; 3-hydroxyacyl-CoA dehydrogenase: AOR13_1281.
28. Acetoacetyl-CoA <=> Acetyl-CoA. 2 Acetyl-CoA <=> CoA + Acetoacetyl-CoA (R00238, EC 2.3.1.16, 2.3.1.9). Catalysed by acetyl-CoA C-acetyltransferase: AOR13_1909, AOR13_1282; acetyl-CoA acyltransferase: AOR13_1282, AOR13_2275, AOR13_2978.

[Further reactions]
  Hexadecanoic acid <=> Palmitoyl-CoA. ATP + Hexadecanoic acid + CoA <=> AMP + Palmitoyl-CoA + Diphosphate (R01280, EC 6.2.1.3). Catalysed by long-chain-fatty-acid---CoA ligase: AOR13_1205, AOR13_2783, AOR13_971.
  (S)-3-Hydroxybutanoyl-CoA <=> (R)-3-Hydroxybutanoyl-CoA (R03276, EC 5.1.2.3). Catalysed by 3-hydroxyacyl-CoA dehydrogenase / enoyl-CoA hydratase / 3-hydroxybutyryl-CoA epimerase: AOR13_2274; 3-hydroxyacyl-CoA dehydrogenase / enoyl-CoA hydratase / 3-hydroxybutyryl-CoA epimerase / enoyl-CoA isomerase: AOR13_2977.
  cis,cis-3,6-Dodecadienoyl-CoA <=> trans,cis-Lauro-2,6-dienoyl-CoA (R04756, EC 5.3.3.8). Catalysed by 3-hydroxyacyl-CoA dehydrogenase / enoyl-CoA hydratase / 3-hydroxybutyryl-CoA epimerase / enoyl-CoA isomerase: AOR13_2977.
  Primary alcohol <=> Aldehyde. Primary alcohol + NAD+ <=> Aldehyde + NADH + H+ (R00623, EC 1.1.1.1). Catalysed by S-(hydroxymethyl)glutathione dehydrogenase / alcohol dehydrogenase: AOR13_374.
  Aldehyde <=> Fatty acid. Aldehyde + NAD+ + H2O <=> Fatty acid + NADH + H+ (R00631, EC 1.2.1.3). Catalysed by aldehyde dehydrogenase (NAD+): AOR13_3022.
  Oxidized rubredoxin => Reduced rubredoxin. 2 Reduced rubredoxin + NAD+ + H+ <=> 2 Oxidized rubredoxin + NADH (R02000, EC 1.18.1.3). Catalysed by 3-phenylpropionate/trans-cinnamate dioxygenase ferredoxin reductase component: AOR13_2913.

[Modules complete in this genome]
  beta-Oxidation, acyl-CoA synthesis (M00086)
  beta-Oxidation (M00087)
